One subsystem of iHol (Cecilio8422/iHol_GSMM), a genome-scale metabolic model of an organism or community that the file does not name: 5 reactions and 3 genes.

reaction | equation | compartment | EC | gene rule | PMID
2-ISOPROPYLMALATESYN-RXN | 2-oxoisovalerate + acetyl-CoA + H2O => (2S)-2-isopropylmalate + CoA + H+ | cytosol | 2.3.3.13 | Rhimi1_1_286074 | -
3-ISOPROPYLMALISOM-RXN | (2S)-2-isopropylmalate => 2-isopropylmaleate + H2O | cytosol | 4.2.1.33 | Rhimi1_1_233882 | -
RXN-8991 | 2-isopropylmaleate + H2O => (2R,3S)-3-isopropylmalate | cytosol | 4.2.1.33 | Rhimi1_1_233882 | -
3-ISOPROPYLMALDEHYDROG-RXN | (2R,3S)-3-isopropylmalate + NAD+ => (2S)-2-isopropyl-3-oxosuccinate + NADH + H+ | cytosol | 1.1.1.85 | Rhimi1_1_237219 | -
RXN-7800 | (2S)-2-isopropyl-3-oxosuccinate + H+ => 4-methyl-2-oxopentanoate + CO2 | cytosol | - | none (spontaneous) | -

Genes: Rhimi1_1_237219, Rhimi1_1_233882, Rhimi1_1_286074

Subsystem: L-leucine biosynthesis